Starch and sucrose metabolism in Escherichia coli 2848050
Subsystem of AGORA2 Escherichia coli 2848050, a genome-scale metabolic model of Escherichia coli 2848050, version 2.01. It holds 27 reactions and 33 genes.

- cellobiose + Water -> 2 D-glucose in the cytosol. 1,4-beta-D-Glucan glucohydrolase (EC 3.2.1.21), encoded by WP_000871517.1.
- Water + alpha-Methyl-D-glucoside <-> D-glucose + methanol in the cytosol. beta-glucosidase (methyl-alpha-D-glucoside) (EC 3.2.1.21), encoded by WP_000871517.1.
- Water + beta-Methylglucoside <-> D-glucose + methanol in the cytosol. beta-glucosidase (EC 3.2.1.21), encoded by WP_000871517.1.
- Maltose + hydrogenphosphate <-> beta D-Glucose 1-phosphate + D-glucose in the cytosol. Maltose phosphorylase (EC 2.4.1.8), encoded by EC2848050_RS07610 and EC2848050_RS07610.
- hydrogenphosphate + Trehalose <-> beta D-Glucose 1-phosphate + D-glucose in the cytosol. alpha,alpha-Trehalose:orthophosphate beta-D-glucosyltransferase (EC 2.4.1.64), encoded by EC2848050_RS07610 and EC2848050_RS07610.
- 2 Sucrose <-> 1F-beta-D-Fructosylsucrose + D-glucose in the cytosol. Sucrose:sucrose 1F-beta-D-fructosyltransferase, encoded by WP_001297200.1 or EC2848050_RS05120.
- ATP + cellobiose -> 6-Phospho-beta-D-glucosyl-(1,4)-D-glucose + ADP + proton in the cytosol. beta-glucoside kinase, cellobiose kinase, encoded by EC2848050_RS06145 or WP_001716412.1.
- ADP alpha-D-glucoside(2-) -> ADP + Glycogen + proton in the cytosol. glycogen synthase (ADPGlc) (EC 2.4.1.21), encoded by EC2848050_RS19025.
- Glycogen + hydrogenphosphate -> D-Glucose 1-phosphate in the cytosol. glycogen phosphorylase, encoded by (WP_001716984.1 or EC2848050_RS18955) or (EC2848050_RS19020 or WP_001411470.1).
- 3-Phospho-D-glyceroyl phosphate + D-Glucose 1-phosphate -> 3-Phospho-D-glycerate + Alpha-D-Glucose 1,6-bisphosphate in the cytosol. 3 phospho D glyceroyl phosphate alpha D glucose 1 phosphate 6 phosphotransferase, encoded by EC2848050_RS21725.
- 2 D-Glucose 1-phosphate + proton -> Alpha-D-Glucose 1,6-bisphosphate + D-glucose in the cytosol. D Glucose 1 phosphate D glucose 1 phosphate 6 phosphotransferase irreversible, encoded by WP_001296796.1.
- maltopentaose + hydrogenphosphate <-> D-Glucose 1-phosphate + Maltotetraose in the cytosol. Maltodextrin phosphorylase (maltopentaose) (EC 2.4.1.1), encoded by EC2848050_RS18955 or WP_001716984.1.
- Maltohexaose + hydrogenphosphate <-> D-Glucose 1-phosphate + maltopentaose in the cytosol. Maltodextrin phosphorylase (maltohexaose) (EC 2.4.1.1), encoded by EC2848050_RS18955 or WP_001716984.1.
- maltoheptaose + hydrogenphosphate <-> D-Glucose 1-phosphate + Maltohexaose in the cytosol. Maltodextrin phosphorylase (maltoheptaose) (EC 2.4.1.1), encoded by WP_001716984.1 or EC2848050_RS18955.
- Maltose + Maltohexaose -> D-glucose + maltoheptaose in the cytosol. Amylomaltase (maltohexaose) (EC 2.4.1.25), encoded by EC2848050_RS18950.
- Maltose + maltopentaose -> D-glucose + Maltohexaose in the cytosol. Amylomaltase (maltopentaose) (EC 2.4.1.25), encoded by EC2848050_RS18950.
- Maltose + Maltotetraose -> D-glucose + maltopentaose in the cytosol. Amylomaltase (maltotetraose) (EC 2.4.1.25), encoded by EC2848050_RS18950.
- Water + Maltose 6-phosphate -> D-Glucose 6-phosphate + D-glucose in the cytosol. maltose-6-phosphate hydrolase (EC 3.2.1.122), no gene assigned.
- D-Glucose 6-phosphate + UDPglucose -> proton + alpha,alpha-Trehalose 6-phosphate + UDP in the cytosol. alpha,alpha-trehalose-phosphate synthase (UDP-forming) (EC 2.4.1.15), encoded by EC2848050_RS10510.
- Water + alpha,alpha-Trehalose 6-phosphate -> D-Glucose 6-phosphate + D-glucose in the cytosol. trehalose-6-phosphate hydrolase (EC 3.2.1.93), encoded by EC2848050_RS23560.
- Water + alpha,alpha-Trehalose 6-phosphate -> hydrogenphosphate + Trehalose in the cytosol. trehalose-phosphatase (EC 3.1.3.12), encoded by WP_001295645.1 or EC2848050_RS10515.
- Trehalose <-> Maltose in the cytosol. maltose trehalose isomerase (EC 5.4.99.16), encoded by WP_000064234.1 or EC2848050_RS16495.
- Maltose + maltotriose -> D-glucose + Maltotetraose in the cytosol. Amylomaltase (maltotriose) (EC 2.4.1.25), encoded by EC2848050_RS18950.
- Water + Maltose -> 2 D-glucose in the cytosol. Alpha-Glucosidase (EC 3.2.1.20), encoded by (WP_000695479.1 or WP_001717067.1) or EC2848050_RS01905 or (EC2848050_RS03955 or WP_000648992.1).
- Acetyl-CoA + Maltose <-> Acetyl-maltose + Coenzyme A in the cytosol. maltose O-acetyltransferase (EC 2.3.1.79), encoded by EC2848050_RS02480 or WP_000102564.1.
- Water + Trehalose -> 2 D-glucose in the cytosol. Alpha, Alpha-Trehalase (EC 3.2.1.28), encoded by (WP_000934218.1 or EC2848050_RS06960) or EC2848050_RS19510 or (WP_001716578.1 or EC2848050_RS09000).
- Water + UDPglucose -> D-Glucose 1-phosphate + 2 proton + UMP in the cytosol. UDPglucose Pyrophosphohydrolase (EC 3.6.1.45, 3.6.1.8, 3.6.1.9), encoded by EC2848050_RS02590.